One subsystem of 698955.3 (emmamglass/bacterialvaginosis_interactions), a genome-scale metabolic model of Gardnerella vaginalis 55152: 11 reactions and 12 genes.
The model file names no subsystems; reactions are grouped by the subsystem or pathway that their identifiers have in BiGG, VMH, KEGG or MetaCyc, so a group may be only a fragment of its pathway.
Gene identifiers with a prefix, such as vig:BKP57_05100, appear to be sequence matches in KEGG and can belong to other species.

- Chitobiose + H2O ⇌ 2 N-Acetyl-beta-D-glucosamine in the cytosol. chitobiose N-acetylglucosaminohydrolase (EC 3.2.1.52), encoded by vig:BKP57_05100 or acel:acsn021_26320 or gdj:Gdia_1396 or acto:C3V41_11165.
- UDP-MurNAc + NADP ⇌ NADPH + H+ + UDP-N-acetylglucosamine enolpyruvate in the cytosol. UDP-N-acetylmuramate:NADP+ oxidoreductase (EC 1.1.1.158, 1.3.1.98), encoded by gvh:HMPREF9231_0227.
- UDP-MurNAc + NAD ⇌ NADH + H+ + UDP-N-acetylglucosamine enolpyruvate in the cytosol. UDP-N-acetylmuramate:NADP+ oxidoreductase (EC 1.1.1.158, 1.3.1.98), encoded by gvh:HMPREF9231_0227.
- N-Acetyl-D-glucosamine 6-phosphate + H2O ⇌ Acetate + D-Glucosamine phosphate in the cytosol. N-Acetyl-D-glucosamine-6-phosphate amidohydrolase (EC 3.5.1.25), encoded by gvh:HMPREF9231_0061.
- D-Glucosamine phosphate ⇌ D-Glucosamine1-phosphate in the cytosol. Phosphoglucosamine Mutase (EC 5.4.2.10), encoded by gvg:HMPREF0421_20430.
- D-Glucosamine1-phosphate + Acetyl-CoA → CoA + H+ + N-Acetyl-D-glucosamine1-phosphate in the cytosol. Glucosamine-1-Phosphate N-Acetyltransferase (EC 2.3.1.157), encoded by gvh:HMPREF9231_0599.
- N-Acetyl-D-glucosamine1-phosphate + UTP ⇌ PPi + UDP-N-acetylglucosamine in the cytosol. Udp-N-Acetylglucosamine Diphosphorylase (EC 2.7.7.23), encoded by gvh:HMPREF9231_0599.
- UDP-N-acetylglucosamine + Phosphoenolpyruvate → UDP-N-acetylglucosamine enolpyruvate + Phosphate in the cytosol. Phosphoenolpyruvate:Udp-N-Acetyl-D-Glucosamine 1-Carboxyvinyl-Transferase (EC 2.5.1.7), encoded by gvh:HMPREF9231_1225.
- H2O + D-Glucosamine phosphate ⇌ NH3 + 6-O-phosphonato-beta-D-fructofuranose in the cytosol. D-Glucosamine-6-Phosphate Aminohydrolase (Ketol Isomerizing) (EC 3.5.99.6), encoded by gvh:HMPREF9231_0060.
- UDP-L-Ara4FN + H+ + Undecaprenylphosphate ⇌ Undecaprenyl phosphate alpha-L-Ara4FN + UDP in the cytosol. Udp-4-Deoxy-4-Formamido-L-Arabinose:Undecaprenyl-Phosphate 4-Deoxy-4-Formamido-L-Arabinosyltransferase (EC 2.4.2.-, 2.7.8.30), encoded by pmai:CF386_11325.
- N-Acetyl-D-glucosamine 6-phosphate ⇌ N-Acetylmannosamine 6-phosphate in the cytosol. N-Acetyl-D-glucosamine 6-phosphate 2-epimerase (EC 5.1.3.9), encoded by gvg:HMPREF0421_20175.

Genes: vig:BKP57_05100, acel:acsn021_26320, gdj:Gdia_1396, acto:C3V41_11165, gvh:HMPREF9231_1225, gvh:HMPREF9231_0227, gvh:HMPREF9231_0599, gvg:HMPREF0421_20430, gvh:HMPREF9231_0061, gvh:HMPREF9231_0060, pmai:CF386_11325, gvg:HMPREF0421_20175

Subsystem: Amino sugar and nucleotide sugar metabolism